A KEGG organism pathway
Organism: Microbulbifer sp. GL-2 (Prokaryotes > Bacteria > other Gammaproteobacteria > Microbulbifer)
Derived from the reference map by orthology, which does not show that the pathway is active here.

[Reaction sequence 1]
1) L-Tyrosine <=> 3-(4-Hydroxyphenyl)pyruvate. L-Tyrosine + 2-Oxoglutarate <=> 3-(4-Hydroxyphenyl)pyruvate + L-Glutamate (R00734, EC 2.6.1.1, 2.6.1.9). Catalysed by aspartate aminotransferase: aspC (GL2_30230); histidinol-phosphate aminotransferase: hisC (GL2_19640).
2) 3-(4-Hydroxyphenyl)pyruvate => Homogentisate. 3-(4-Hydroxyphenyl)pyruvate + Oxygen <=> Homogentisate + CO2 (R02521, EC 1.13.11.27). Catalysed by 4-hydroxyphenylpyruvate dioxygenase: GL2_12440.
3) Homogentisate => 4-Maleylacetoacetate. Homogentisate + Oxygen <=> 4-Maleylacetoacetate (R02519, EC 1.13.11.5). Catalysed by homogentisate 1,2-dioxygenase: GL2_30210.
4) 4-Maleylacetoacetate <=> 4-Fumarylacetoacetate (R03181, EC 5.2.1.2). Catalysed by maleylacetoacetate isomerase: hmgA (GL2_30200).
5) 4-Fumarylacetoacetate => Acetoacetate + Fumarate. Acetoacetate + Fumarate <=> 4-Fumarylacetoacetate + H2O (R01364, EC 3.7.1.2). Catalysed by fumarylacetoacetate (FAA) hydrolase: GL2_12420.

[Further reactions]
5-Carboxymethyl-2-hydroxymuconate <=> 5-Carboxy-2-oxohept-3-enedioate (R04379, EC 5.3.3.10). Catalysed by 5-carboxymethyl-2-hydroxymuconate isomerase: GL2_24910, GL2_32780.
4-Hydroxyphenylacetate => 3,4-Dihydroxyphenylacetate. 4-Hydroxyphenylacetate + Oxygen + NADH + H+ <=> 3,4-Dihydroxyphenylacetate + NAD+ + H2O (R02698, EC 1.14.14.9). Catalysed by 4-hydroxyphenylacetate 3-hydroxylase, reductase component: GL2_22390.
Succinate semialdehyde => Succinate. Succinate semialdehyde + NAD+ + H2O <=> Succinate + NADH + H+ (R00713, EC 1.2.1.16). Catalysed by succinate-semialdehyde dehydrogenase / glutarate-semialdehyde dehydrogenase: gabD_1 (GL2_03690), gabD_2 (GL2_17040).
Succinate semialdehyde => Succinate. Succinate semialdehyde + NADP+ + H2O <=> Succinate + NADPH + H+ (R00714, EC 1.2.1.16, 1.2.1.79). Catalysed by succinate-semialdehyde dehydrogenase / glutarate-semialdehyde dehydrogenase: gabD_1, gabD_2.
3,4-Dihydroxyphenylethyleneglycol <=> 3,4-Dihydroxymandelaldehyde. 3,4-Dihydroxyphenylethyleneglycol + NAD+ <=> 3,4-Dihydroxymandelaldehyde + NADH + H+ (R04880, EC 1.1.1.1). Catalysed by S-(hydroxymethyl)glutathione dehydrogenase / alcohol dehydrogenase: GL2_19820.

The pathway described above: Tyrosine metabolism - Microbulbifer sp. GL-2
KEGG pathway micz00350
Class: Metabolism > Amino acid metabolism
